Vitamin D metabolism in Homo sapiens
Subsystem of blankName (saracardoso/Metabolic_Models), a genome-scale metabolic model of Homo sapiens. It holds 28 reactions and 10 genes.

1. MAR02117, EC 1.14.13.-
   H+ + NADPH + O2 + vitamin D3 -> calcidiol + H2O + NADP+  (mitochondria)
   Genes: CYP2E1 or CYP27A1
   Evidence: PMID 7937829
   KEGG R03611 Closed in the default model.

2. MAR02138, EC 1.14.13.126
   calcidiol + H+ + NADPH + O2 -> (24R)-24,25-dihydroxycalciol + H2O + NADP+  (mitochondria)
   Genes: CYP24A1
   Evidence: PMID 12466393, 12485911

3. MAR02140, EC 1.14.13.126
   (24R)-24,25-dihydroxycalciol + H+ + NADH + O2 -> calcitetrol + H2O + NAD+  (mitochondria)
   Genes: CYP24A1 Closed in the default model.

4. MAR02143, EC 1.14.13.-
   calcitetrol + H+ + NADPH + O2 -> 24-oxo-1alpha,25-dihydroxyvitamin D3 + 2 H2O + NADP+  (mitochondria)
   Genes: COQ6 or CYP2E1 or CYP4V2

5. MAR02145, EC 1.14.13.-
   24-oxo-1alpha,25-dihydroxyvitamin D3 + H+ + NADPH + O2 -> 24-oxo-1alpha,23,25-trihydroxyvitamin D3 + H2O + NADP+  (mitochondria)
   Genes: COQ6 or CYP2E1 or CYP4V2
   Evidence: PMID 11012668
   MetaNetX MNXR103763

6. MAR08006
   (24R)-24,25-dihydroxycalciol + H+ + NADPH + O2 -> calcitetrol + H2O + NADP+  (mitochondria) Closed in the default model.

7. RE1309M (MAR02767), EC 3.4.24.16
   (24R)-24,25-dihydroxycalciol + H+ + NADH + O2 -> 23S,25,26-trihydroxyvitamin D3 + H2O + NAD+  (mitochondria)
   Genes: CYP24A1
   Evidence: PMID 11012668
   MetaNetX MNXR103507

8. MAR02134, EC 1.14.13.-
   23S,25,26-trihydroxyvitamin D3 + O2 -> 25-hydroxyvitamin D3-26,23-lactol + H2O2  (mitochondria)
   Genes: COQ6 or CYP2E1 or CYP4V2
   Evidence: PMID 11012668
   MetaNetX MNXR103508

9. MAR02136, EC 1.14.13.-
   25-hydroxyvitamin D3-26,23-lactol + O2 -> 25-hydroxyvitamin D3-26,23-lactone + H2O2  (mitochondria)
   Genes: COQ6 or CYP2E1 or CYP4V2
   Evidence: PMID 11012668
   MetaNetX MNXR103509

10. MAR08008
   calcidiol + H+ + NADPH + O2 -> calcitriol + H2O + NADP+  (mitochondria)
   Genes: LRP2 and CUBN and CYP27B1 and GC
   KEGG R03610; MetaNetX MNXR94738 Closed in the default model.

11. MAR02130, EC 1.14.13.-
   23s,25-dihydroxyvitamin D3 + H2O + NADP+ -> calcidiol + H+ + NADPH + O2  (mitochondria)
   Genes: COQ6 or CYP2E1 or CYP4V2
   Evidence: PMID 11012668
   MetaNetX MNXR103505 Closed in the default model.

12. MAR02132, EC 1.14.13.-
   23s,25-dihydroxyvitamin D3 + H+ + NADH + O2 -> 23S,25,26-trihydroxyvitamin D3 + H2O + NAD+  (mitochondria)
   Genes: COQ6 or CYP2E1 or CYP4V2
   Evidence: PMID 11012668
   MetaNetX MNXR103507 Closed in the default model.

13. MAR07996, EC 1.14.13.15
   H+ + NADPH + O2 + vitamin D2 -> 25-hydroxyvitamin D2 + H2O + NADP+  (mitochondria)
   Genes: CYP27A1
   MetaNetX MNXR105200

14. MAR07999, EC 1.14.13.126
   25-hydroxyvitamin D2 + H+ + NADPH + O2 -> 24R,25-dihyoxyvitamin D2 + H2O + NADP+  (mitochondria)
   Genes: CYP24A1

15. MAR08004
   25-hydroxyvitamin D2 + H+ + NADPH + O2 -> 1-alpha,25-dihydroxyvitamin D2 + H2O + NADP+  (mitochondria)
   Genes: LRP2 and CUBN and CYP27B1 and GC
   MetaNetX MNXR94740 Closed in the default model.

16. MAR08011
   previtamin D3 -> provitamin D3  (cytosol)
   MetaNetX MNXR103353 Closed in the default model.

17. MAR02114
   provitamin D3 -> vitamin D3  (cytosol)
   KEGG R03311; MetaNetX MNXR125322

18. MAR02115, EC 1.14.13.159
   H+ + NADPH + O2 + vitamin D3 -> calcidiol + H2O + NADP+  (cytosol)
   Genes: CYP2R1
   Evidence: PMID 15465040, 7937829
   KEGG R03611; MetaNetX MNXR96979

19. MAR02118, EC 1.14.13.13
   calcidiol + H+ + NADPH + O2 -> calcitriol + H2O + NADP+  (cytosol)
   Genes: LRP2 and CUBN and CYP27B1 and GC
   Evidence: PMID 11856765, 12855575
   KEGG R03610; MetaNetX MNXR124828

20. MAR02129, EC 1.14.13.-
   calcidiol + H+ + NADPH + O2 -> 23s,25-dihydroxyvitamin D3 + H2O + NADP+  (cytosol)
   Genes: COQ6 or CYP2E1 or CYP4V2
   Evidence: PMID 11012668
   MetaNetX MNXR103505

21. MAR02131, EC 1.14.13.-
   23s,25-dihydroxyvitamin D3 + H+ + NADH + O2 -> 23S,25,26-trihydroxyvitamin D3 + H2O + NAD+  (cytosol)
   Genes: COQ6 or CYP2E1 or CYP4V2
   Evidence: PMID 11012668
   MetaNetX MNXR103506

22. MAR02133, EC 1.14.13.-
   23S,25,26-trihydroxyvitamin D3 + O2 -> 25-hydroxyvitamin D3-26,23-lactol + H2O2  (cytosol)
   Genes: COQ6 or CYP2E1 or CYP4V2
   Evidence: PMID 11012668
   MetaNetX MNXR103508

23. MAR02135, EC 1.14.13.-
   25-hydroxyvitamin D3-26,23-lactol + O2 -> 25-hydroxyvitamin D3-26,23-lactone + H2O2  (cytosol)
   Genes: COQ6 or CYP2E1 or CYP4V2
   Evidence: PMID 11012668
   MetaNetX MNXR103509

24. MAR02137, EC 1.14.13.126
   calcidiol + H+ + NADPH + O2 -> (24R)-24,25-dihydroxycalciol + H2O + NADP+  (cytosol)
   Genes: CYP24A1
   Evidence: PMID 12466393, 12485911
   MetaNetX MNXR94736

25. MAR02139, EC 1.14.13.126
   (24R)-24,25-dihydroxycalciol + H+ + NADH + O2 -> calcitetrol + H2O + NAD+  (cytosol)
   Genes: CYP24A1

26. MAR02142, EC 1.14.13.-
   calcitetrol + H+ + NADPH + O2 -> 24-oxo-1alpha,25-dihydroxyvitamin D3 + 2 H2O + NADP+  (cytosol)
   Genes: COQ6 or CYP2E1 or CYP4V2

27. MAR02144, EC 1.14.13.-
   24-oxo-1alpha,25-dihydroxyvitamin D3 + H+ + NADPH + O2 -> 24-oxo-1alpha,23,25-trihydroxyvitamin D3 + H2O + NADP+  (cytosol)
   Genes: COQ6 or CYP2E1 or CYP4V2
   Evidence: PMID 11012668
   MetaNetX MNXR103763

28. MAR08014
   previtamin D3 -> vitamin D3  (cytosol)
   MetaNetX MNXR105197 Closed in the default model.